Pathway: Biosynthesis of secondary metabolites - Lutzomyia longipalpis (part 2 of 2)
KEGG pathway lll01110
Organism: Lutzomyia longipalpis (Eukaryotes > Animals > Insects > Diptera)
The steps and any description are KEGG's general ones. This genome's genes are matched to them by orthology.
Only part of this genome's gene assignments is listed here.

Further reactions:
Phosphatidylethanolamine <=> 1,2-Diacyl-sn-glycerol. Phosphatidylethanolamine + H2O <=> 1,2-Diacyl-sn-glycerol + Ethanolamine phosphate (R02052, EC 3.1.4.62). Catalysed by sphingomyelin synthase / ceramide phosphoethanolamine synthase / phosphatidylethanolamine phospholipase C: 129789726; ceramide phosphoethanolamine synthase / phosphatidylethanolamine phospholipase C: 129794261.
Phosphatidylethanolamine <=> 1,2-Diacyl-sn-glycerol. CDP-ethanolamine + 1,2-Diacyl-sn-glycerol <=> CMP + Phosphatidylethanolamine (R02057, EC 2.7.8.1). Catalysed by choline/ethanolamine phosphotransferase: bbc (129796559).
L-Ornithine <=> L-Glutamate 5-semialdehyde. L-Ornithine + 2-Oxoglutarate <=> L-Glutamate 5-semialdehyde + L-Glutamate (R00667, EC 2.6.1.13). Catalysed by ornithine--oxo-acid transaminase: Oat (129795596).
L-Glutamate 5-semialdehyde <=> L-Glutamyl 5-phosphate. L-Glutamate 5-semialdehyde + Orthophosphate + NADP+ <=> L-Glutamyl 5-phosphate + NADPH + H+ (R03313, EC 1.2.1.41). Catalysed by delta-1-pyrroline-5-carboxylate synthetase: P5CS.
S-Adenosylmethioninamine + Putrescine <=> Spermidine. S-Adenosylmethioninamine + Putrescine <=> 5'-Methylthioadenosine + Spermidine (R01920, EC 2.5.1.16). Catalysed by spermidine synthase: SpdS (129796863).
sn-Glycerol 3-phosphate <=> Glycerone phosphate. sn-Glycerol 3-phosphate + NAD+ <=> Glycerone phosphate + NADH + H+ (R00842, EC 1.1.1.8). Catalysed by glycerol-3-phosphate dehydrogenase (NAD+): Gpdh1 (129787483).
sn-Glycerol 3-phosphate <=> Glycerone phosphate. sn-Glycerol 3-phosphate + FAD <=> Glycerone phosphate + FADH2 (R00848, EC 1.1.5.3). Catalysed by glycerol-3-phosphate dehydrogenase: Gpo1 (129795500).
sn-Glycerol 3-phosphate <=> 1-Acyl-sn-glycerol 3-phosphate. sn-Glycerol 3-phosphate + Acyl-CoA <=> 1-Acyl-sn-glycerol 3-phosphate + CoA (R00851, EC 2.3.1.15). Catalysed by glycerol-3-phosphate O-acyltransferase 1/2: mino (129787744); glycerol-3-phosphate O-acyltransferase 3/4: Gpat4 (129796100).
D-Ribulose 5-phosphate <=> D-Xylulose 5-phosphate (R01529, EC 5.1.3.1). Catalysed by ribulose-phosphate 3-epimerase: Rpe (129792285).
4-Hydroxy-3-polyprenylbenzoate <=> 3,4-Dihydroxy-5-polyprenylbenzoate. 4-Hydroxy-3-polyprenylbenzoate + 2 Reduced [2Fe-2S] ferredoxin + Oxygen + 2 H+ <=> 3,4-Dihydroxy-5-polyprenylbenzoate + 2 Oxidized [2Fe-2S] ferredoxin + H2O (R08770, EC 1.14.15.45). Catalysed by 4-hydroxy-3-polyprenylbenzoate 5-hydroxylase / 2-methoxy-6-polyprenylphenol 4-hydroxylase: Coq6 (129788417).
2-Polyprenyl-6-methoxyphenol <=> 2-Polyprenyl-6-methoxy-1,4-benzoquinone. 2-Polyprenyl-6-methoxyphenol + Oxygen <=> 2-Polyprenyl-6-methoxy-1,4-benzoquinone + H2O (R08773, EC 1.14.13.-). Catalysed by 4-hydroxy-3-polyprenylbenzoate 5-hydroxylase / 2-methoxy-6-polyprenylphenol 4-hydroxylase: Coq6.
2-Polyprenyl-6-methoxy-1,4-benzoquinone <=> 2-Polyprenyl-3-methyl-6-methoxy-1,4-benzoquinone. 2-Polyprenyl-6-methoxy-1,4-benzoquinone + S-Adenosyl-L-methionine <=> 2-Polyprenyl-3-methyl-6-methoxy-1,4-benzoquinone + S-Adenosyl-L-homocysteine (R08774). Catalysed by 2-methoxy-6-polyprenyl-1,4-benzoquinol methylase: Coq5.
2-Polyprenyl-3-methyl-6-methoxy-1,4-benzoquinone <=> 2-Polyprenyl-3-methyl-5-hydroxy-6-methoxy-1,4-benzoquinone. 2-Polyprenyl-3-methyl-6-methoxy-1,4-benzoquinone + NADH + Oxygen <=> 2-Polyprenyl-3-methyl-5-hydroxy-6-methoxy-1,4-benzoquinone + NAD+ + H2O (R13408, EC 1.14.13.253). Catalysed by 3-demethoxyubiquinone 3-hydroxylase (NADH): Coq7 (129788794).
D-Fructose 6-phosphate <=> D-Fructose 1,6-bisphosphate. ATP + D-Fructose 6-phosphate <=> ADP + D-Fructose 1,6-bisphosphate (R00756, EC 2.7.1.11). Catalysed by 6-phosphofructokinase 1: Pfk (129793486).
D-Fructose 1,6-bisphosphate <=> Glycerone phosphate + D-Glyceraldehyde 3-phosphate (R01068, EC 4.1.2.13). Catalysed by fructose-bisphosphate aldolase, class I: Ald1 (129787609).
D-Glyceraldehyde 3-phosphate <=> Glycerone phosphate (R01015, EC 5.3.1.1). Catalysed by triosephosphate isomerase (TIM): Tpi (129785895).
D-Glyceraldehyde 3-phosphate <=> 3-Phospho-D-glyceroyl phosphate. D-Glyceraldehyde 3-phosphate + Orthophosphate + NAD+ <=> 3-Phospho-D-glyceroyl phosphate + NADH + H+ (R01061, EC 1.2.1.12). Catalysed by glyceraldehyde 3-phosphate dehydrogenase (phosphorylating): 129789725.
D-Glyceraldehyde 3-phosphate + D-Fructose 6-phosphate <=> D-Erythrose 4-phosphate + D-Xylulose 5-phosphate. D-Fructose 6-phosphate + D-Glyceraldehyde 3-phosphate <=> D-Erythrose 4-phosphate + D-Xylulose 5-phosphate (R01067, EC 2.2.1.1). Catalysed by transketolase: 129797518.
D-Glyceraldehyde 3-phosphate + Sedoheptulose 7-phosphate <=> D-Xylulose 5-phosphate + D-Ribose 5-phosphate. Sedoheptulose 7-phosphate + D-Glyceraldehyde 3-phosphate <=> D-Ribose 5-phosphate + D-Xylulose 5-phosphate (R01641, EC 2.2.1.1). Catalysed by transketolase: 129797518.
D-Ribose 5-phosphate <=> 5-Phospho-alpha-D-ribose 1-diphosphate. ATP + D-Ribose 5-phosphate <=> AMP + 5-Phospho-alpha-D-ribose 1-diphosphate (R01049, EC 2.7.6.1). Catalysed by ribose-phosphate pyrophosphokinase: Prps (129792122).
D-Ribose 5-phosphate <=> D-Ribulose 5-phosphate (R01056, EC 5.3.1.6). Catalysed by ribose 5-phosphate isomerase A: Rpi (129797112).
D-Glyceraldehyde 3-phosphate + Sedoheptulose 7-phosphate <=> D-Erythrose 4-phosphate + D-Fructose 6-phosphate. Sedoheptulose 7-phosphate + D-Glyceraldehyde 3-phosphate <=> D-Erythrose 4-phosphate + D-Fructose 6-phosphate (R08575, EC 2.2.1.2). Catalysed by transaldolase: Taldo (129797647).
D-Fructose 6-phosphate <=> D-Fructose 1,6-bisphosphate. D-Fructose 1,6-bisphosphate + H2O <=> D-Fructose 6-phosphate + Orthophosphate (R00762, EC 3.1.3.11). Catalysed by fructose-1,6-bisphosphatase I: fbp (129790724).
2-Oxoadipate <=> Glutaryl-CoA. 2-Oxoadipate + CoA + NAD+ <=> Glutaryl-CoA + CO2 + NADH + H+ (R01933, EC 1.2.1.-). Catalysed by dihydrolipoyl dehydrogenase: 129794906; 2-oxoglutarate dehydrogenase E2 component (dihydrolipoamide succinyltransferase): 129790701; 2-oxoadipate dehydrogenase E1 component: 129788965.
Glutaryl-CoA <=> Crotonoyl-CoA. Glutaryl-CoA + Electron-transferring flavoprotein <=> Crotonoyl-CoA + Reduced electron-transferring flavoprotein + CO2 (R02488, EC 1.3.8.6). Catalysed by glutaryl-CoA dehydrogenase: 129788642.
L-2-Aminoadipate 6-semialdehyde <=> N6-(L-1,3-Dicarboxypropyl)-L-lysine. N6-(L-1,3-Dicarboxypropyl)-L-lysine + NAD+ + H2O <=> L-Glutamate + L-2-Aminoadipate 6-semialdehyde + NADH + H+ (R02313, EC 1.5.1.9). Catalysed by alpha-aminoadipic semialdehyde synthase: LKRSDH (129791156).
N6-(L-1,3-Dicarboxypropyl)-L-lysine <=> L-Lysine. N6-(L-1,3-Dicarboxypropyl)-L-lysine + NADP+ + H2O <=> L-Lysine + 2-Oxoglutarate + NADPH + H+ (R00716, EC 1.5.1.8). Catalysed by alpha-aminoadipic semialdehyde synthase: LKRSDH.
L-2-Aminoadipate <=> L-2-Aminoadipate 6-semialdehyde. L-2-Aminoadipate 6-semialdehyde + NAD+ + H2O <=> L-2-Aminoadipate + NADH + H+ (R03102, EC 1.2.1.31). Catalysed by aldehyde dehydrogenase family 7 member A1: Aldh7A1.
L-2-Aminoadipate <=> L-2-Aminoadipate 6-semialdehyde. L-2-Aminoadipate 6-semialdehyde + NADP+ + H2O <=> L-2-Aminoadipate + NADPH + H+ (R03103, EC 1.2.1.31). Catalysed by aldehyde dehydrogenase family 7 member A1: Aldh7A1.
Cephalosporin C <=> (7R)-7-(5-Carboxy-5-oxopentanoyl)aminocephalosporinate. Cephalosporin C + H2O + Oxygen <=> (7R)-7-(5-Carboxy-5-oxopentanoyl)aminocephalosporinate + Ammonia + Hydrogen peroxide (R07400, EC 1.4.3.3). Catalysed by D-amino-acid oxidase: Daao2 (129797643).
S-Adenosyl-L-methionine <=> S-Adenosylmethioninamine. S-Adenosyl-L-methionine + H+ <=> S-Adenosylmethioninamine + CO2 (R00178, EC 4.1.1.50). Catalysed by S-adenosylmethionine decarboxylase: SamDC (129796177).
L-Arginine <=> Urea + L-Ornithine. L-Arginine + H2O <=> L-Ornithine + Urea (R00551, EC 3.5.3.1). Catalysed by arginase: arg (129794925).
L-Arginine <=> L-Citrulline. 2 L-Arginine + 4 Oxygen + 3 NADPH + 3 H+ <=> 2 Nitric oxide + 2 L-Citrulline + 3 NADP+ + 4 H2O (R00557, EC 1.14.13.39). Catalysed by nitric-oxide synthase, brain: Nos (129788949).
Isocitrate <=> 2-Oxoglutarate. Isocitrate + NAD+ <=> 2-Oxoglutarate + CO2 + NADH + H+ (R00709, EC 1.1.1.41). Catalysed by isocitrate dehydrogenase (NAD+): Idh3b (129786105).
Isocitrate <=> Oxalosuccinate. Isocitrate + NADP+ <=> Oxalosuccinate + NADPH + H+ (R01899, EC 1.1.1.42). Catalysed by isocitrate dehydrogenase: 129787167.
Oxalosuccinate <=> 2-Oxoglutarate. Oxalosuccinate <=> 2-Oxoglutarate + CO2 (R00268, EC 1.1.1.42). Catalysed by isocitrate dehydrogenase: 129787167.
(S)-Malate <=> Fumarate. (S)-Malate <=> Fumarate + H2O (R01082, EC 4.2.1.2). Catalysed by fumarate hydratase, class II: 129796928.
D-Glucose 1-phosphate <=> alpha-D-Glucose 6-phosphate (R00959, EC 5.4.2.2). Catalysed by phosphoglucomutase: Pgm1 (129797776); phosphoglucomutase / phosphopentomutase: Pgm2a (129788534).
alpha-D-Glucose 6-phosphate <=> beta-D-Glucose 6-phosphate (R02739, EC 5.1.3.15, 5.3.1.9). Catalysed by glucose-6-phosphate 1-epimerase: 129790990; glucose-6-phosphate isomerase: Pgi (129796683).
beta-D-Glucose 6-phosphate <=> D-Glucono-1,5-lactone 6-phosphate. beta-D-Glucose 6-phosphate + NADP+ <=> D-Glucono-1,5-lactone 6-phosphate + NADPH + H+ (R02736, EC 1.1.1.363, 1.1.1.49). Catalysed by glucose-6-phosphate 1-dehydrogenase: Zw (129790695).
D-Glucono-1,5-lactone 6-phosphate <=> 6-Phospho-D-gluconate. D-Glucono-1,5-lactone 6-phosphate + H2O <=> 6-Phospho-D-gluconate (R02035, EC 3.1.1.31). Catalysed by 6-phosphogluconolactonase: 129795091.
6-Phospho-D-gluconate <=> D-Ribulose 5-phosphate. 6-Phospho-D-gluconate + NADP+ <=> D-Ribulose 5-phosphate + CO2 + NADPH + H+ (R01528, EC 1.1.1.44). Catalysed by 6-phosphogluconate dehydrogenase: Pgd (129793231).
6-Phospho-D-gluconate <=> D-Ribulose 5-phosphate. 6-Phospho-D-gluconate + NAD+ <=> D-Ribulose 5-phosphate + CO2 + NADH + H+ (R10221, EC 1.1.1.343). Catalysed by 6-phosphogluconate dehydrogenase: Pgd.
beta-D-Glucose 6-phosphate <=> D-Glucono-1,5-lactone 6-phosphate. beta-D-Glucose 6-phosphate + NAD+ <=> D-Glucono-1,5-lactone 6-phosphate + NADH + H+ (R10907, EC 1.1.1.363). Catalysed by glucose-6-phosphate 1-dehydrogenase: Zw.
alpha-D-Glucose 6-phosphate <=> beta-D-Fructose 6-phosphate (R02740, EC 5.3.1.9). Catalysed by glucose-6-phosphate isomerase: Pgi.
alpha-D-Glucose 6-phosphate <=> D-Fructose 6-phosphate (R13199, EC 5.3.1.9). Catalysed by glucose-6-phosphate isomerase: Pgi.
D-Glucose 1-phosphate <=> D-Glucose 6-phosphate (R08639, EC 5.4.2.2). Catalysed by phosphoglucomutase: Pgm1.
D-Glucose 6-phosphate <=> D-Glucose. D-Glucose 6-phosphate + H2O <=> D-Glucose + Orthophosphate (R00303, EC 3.1.3.9). Catalysed by glucose-6-phosphatase: G6P (129791550).
D-Glucose 6-phosphate <=> D-Fructose 6-phosphate (R00771, EC 5.3.1.9). Catalysed by glucose-6-phosphate isomerase: Pgi.
D-Glucose 6-phosphate <=> 1D-myo-Inositol 3-phosphate (R07324, EC 5.5.1.4). Catalysed by myo-inositol-1-phosphate synthase: Inos (129796522).
Starch <=> D-Glucose 1-phosphate. Starch + Orthophosphate <=> Amylose + D-Glucose 1-phosphate (R02111, EC 2.4.1.1). Catalysed by glycogen phosphorylase: 129789598; glycogen debranching enzyme: 129787505.
Starch <=> Maltose + Dextrin. Starch <=> Dextrin + Maltose (R02112, EC 3.2.1.1). Catalysed by alpha-amylase: 129795028.
Maltodextrin <=> Maltose. Maltodextrin + H2O <=> Maltose (R11262, EC 3.2.1.1). Catalysed by alpha-amylase: 129795028.
alpha,alpha-Trehalose <=> D-Glucose. alpha,alpha-Trehalose + H2O <=> 2 D-Glucose (R00010, EC 3.2.1.28). Catalysed by alpha,alpha-trehalase: 129796304.
Succinate <=> Succinyl-CoA. GTP + Succinate + CoA <=> GDP + Orthophosphate + Succinyl-CoA (R00432, EC 6.2.1.4). Catalysed by succinyl-CoA synthetase alpha subunit: Scsalpha1 (129792440).
Succinate <=> Succinyl-CoA. ITP + Succinate + CoA <=> IDP + Orthophosphate + Succinyl-CoA (R00727, EC 6.2.1.4). Catalysed by succinyl-CoA synthetase alpha subunit: Scsalpha1.
Succinate <=> Fumarate. Quinone + Succinate <=> Hydroquinone + Fumarate (R02164, EC 1.3.5.1). Catalysed by succinate dehydrogenase (ubiquinone) flavoprotein subunit: SdhA (129794869); succinate dehydrogenase (ubiquinone) iron-sulfur subunit: 129792055; succinate dehydrogenase (ubiquinone) cytochrome b560 subunit: 129796250; succinate dehydrogenase (ubiquinone) membrane anchor subunit: SdhD (129787649).
L-Threonine <=> Glycine. L-Threonine <=> Glycine + Acetaldehyde (R00751, EC 4.1.2.48). Catalysed by threonine aldolase: 129786101.
L-Threonine <=> 2-Oxobutanoate. L-Threonine <=> 2-Oxobutanoate + Ammonia (R00996, EC 4.3.1.19). Catalysed by threonine dehydratase: 129787175.
Fe-coproporphyrin III <=> Coproporphyrin III. Fe-coproporphyrin III + 2 H+ <=> Coproporphyrin III + Fe2+ (R11329, EC 4.99.1.9). Catalysed by protoporphyrin/coproporphyrin ferrochelatase: FeCH.
Aminofructose 6-phosphate <=> Iminoerythrose 4-phosphate. Aminofructose 6-phosphate + D-Ribose 5-phosphate <=> Iminoerythrose 4-phosphate + Sedoheptulose 7-phosphate (R06590, EC 2.2.1.1). Catalysed by transketolase: 129797518.
AMP <=> ADP. ATP + AMP <=> 2 ADP (R00127, EC 2.7.4.3). Catalysed by adenylate kinase: Ak6 (129789966).
AMP <=> IMP. AMP + H2O <=> IMP + Ammonia (R00181, EC 3.5.4.6). Catalysed by AMP deaminase: 129790845.
IMP <=> 1-(5'-Phosphoribosyl)-5-formamido-4-imidazolecarboxamide. IMP + H2O <=> 1-(5'-Phosphoribosyl)-5-formamido-4-imidazolecarboxamide (R01127, EC 3.5.4.10). Catalysed by phosphoribosylaminoimidazolecarboxamide formyltransferase / IMP cyclohydrolase: 129793640.
IMP <=> Xanthosine 5'-phosphate. IMP + NAD+ + H2O <=> Xanthosine 5'-phosphate + NADH + H+ (R01130, EC 1.1.1.205). Catalysed by IMP dehydrogenase: ras (129791880).
Xanthosine 5'-phosphate <=> Xanthosine. Xanthosine 5'-phosphate + H2O <=> Xanthosine + Orthophosphate (R02719, EC 3.1.3.5). Catalysed by 5'-nucleotidase: 129796104.
Xanthosine <=> Xanthine. Xanthosine + Orthophosphate <=> Xanthine + alpha-D-Ribose 1-phosphate (R02297, EC 2.4.2.1). Catalysed by purine-nucleoside phosphorylase: 129793103.
AMP <=> ADP. Nucleoside triphosphate + AMP <=> NDP + ADP (R00333, EC 2.7.4.10). Catalysed by nucleoside-triphosphate--adenylate kinase: Ak3 (129791378).
L-Asparagine <=> L-Aspartate. L-Asparagine + H2O <=> L-Aspartate + Ammonia (R00485, EC 3.5.1.1). Catalysed by L-asparaginase / beta-aspartyl-peptidase: 129788694, 129788696.
Sulfate <=> Adenylyl sulfate. ATP + Sulfate <=> Diphosphate + Adenylyl sulfate (R00529, EC 2.7.7.4). Catalysed by 3'-phosphoadenosine 5'-phosphosulfate synthase: Papss (129796996).
L-Asparagine <=> L-Aspartate. ATP + L-Aspartate + L-Glutamine + H2O <=> AMP + Diphosphate + L-Asparagine + L-Glutamate (R00578, EC 6.3.5.4). Catalysed by asparagine synthase (glutamine-hydrolysing): AsnS (129789367).
N-Acetylornithine <=> L-Ornithine. N-Acetylornithine + H2O <=> Acetate + L-Ornithine (R00669, EC 3.5.1.14). Catalysed by aminoacylase: 129788882, 129791062, 129791063, 129795358, 129796348.
(S)-Lactate <=> Pyruvate. (S)-Lactate + NAD+ <=> Pyruvate + NADH + H+ (R00703, EC 1.1.1.27). Catalysed by L-lactate dehydrogenase: 129797661.
Ethanol <=> Acetaldehyde. Ethanol + NADP+ <=> Acetaldehyde + NADPH + H+ (R00746, EC 1.1.1.2). Catalysed by alcohol dehydrogenase (NADP+): 129786823.
Ethanol <=> Acetaldehyde. Ethanol + NAD+ <=> Acetaldehyde + NADH + H+ (R00754, EC 1.1.1.1). Catalysed by S-(hydroxymethyl)glutathione dehydrogenase / alcohol dehydrogenase: Fdh (129793529).
5-Phosphoribosylamine <=> 5-Phospho-alpha-D-ribose 1-diphosphate. 5-Phosphoribosylamine + Diphosphate + L-Glutamate <=> L-Glutamine + 5-Phospho-alpha-D-ribose 1-diphosphate + H2O (R01072, EC 2.4.2.14). Catalysed by amidophosphoribosyltransferase: 129786049.
L-Leucine <=> 4-Methyl-2-oxopentanoate. L-Leucine + 2-Oxoglutarate <=> 4-Methyl-2-oxopentanoate + L-Glutamate (R01090, EC 2.6.1.42). Catalysed by branched-chain amino acid aminotransferase: Bcat.
Butanoyl-CoA <=> Crotonoyl-CoA. Butanoyl-CoA + FAD <=> FADH2 + Crotonoyl-CoA (R01175, EC 1.3.3.6, 1.3.8.7). Catalysed by acyl-CoA oxidase: 129788988, ACOX1; acyl-CoA dehydrogenase: Mcad (129791884); short-chain 2-methylacyl-CoA dehydrogenase: 129793314.
alpha-D-Glucose <=> beta-D-Glucose (R01602, EC 5.1.3.3). Catalysed by aldose 1-epimerase: 129786675.
beta-D-Glucose <=> beta-D-Glucose 6-phosphate. beta-D-Glucose + ADP <=> beta-D-Glucose 6-phosphate + AMP (R09086, EC 2.7.1.147). Catalysed by ADP-dependent glucokinase: 129785849.
Bilirubin <=> Bilirubin beta-diglucuronide. 2 UDP-glucuronate + Bilirubin <=> 2 UDP + Bilirubin beta-diglucuronide (R02389, EC 2.4.1.17). Catalysed by glucuronosyltransferase: 129793015, 129793029, 129793030, 129794969, 129795558.
Bilirubin beta-diglucuronide <=> D-Urobilinogen. Bilirubin beta-diglucuronide + 2 H2O + 3 Reduced acceptor <=> D-Urobilinogen + 2 D-Glucuronate + 3 Acceptor (R04979, EC 3.2.1.31). Catalysed by beta-glucuronidase: 129795501.
Bilirubin <=> Biliverdin. Bilirubin + NAD+ <=> Biliverdin + NADH + H+ (R02391, EC 1.3.1.24). Catalysed by biliverdin reductase / flavin reductase: 129787276.
Bilirubin <=> Biliverdin. Bilirubin + NADP+ <=> Biliverdin + NADPH + H+ (R02393, EC 1.3.1.24). Catalysed by biliverdin reductase / flavin reductase: 129787276.
(S)-3-Hydroxybutanoyl-CoA <=> Crotonoyl-CoA. (S)-3-Hydroxybutanoyl-CoA <=> Crotonoyl-CoA + H2O (R03026, EC 4.2.1.17). Catalysed by enoyl-CoA hydratase: Echs1 (129795671); enoyl-CoA hydratase / long-chain 3-hydroxyacyl-CoA dehydrogenase: Mtpalpha (129789321).
(S)-2-Methylbutanoyl-CoA <=> 2-Methylbut-2-enoyl-CoA. (S)-2-Methylbutanoyl-CoA + Acceptor <=> 2-Methylbut-2-enoyl-CoA + Reduced acceptor (R03172, EC 1.3.8.5, 1.3.8.7). Catalysed by acyl-CoA dehydrogenase: Mcad; short-chain 2-methylacyl-CoA dehydrogenase: 129793314.
Links (S)-2-Methylbutanoyl-CoA and CoA. (S)-2-Methylbutanoyl-CoA + Enzyme N6-(dihydrolipoyl)lysine <=> CoA + [Dihydrolipoyllysine-residue (2-methylpropanoyl)transferase] S-(2-methylbutanoyl)dihydrolipoyllysine (R03174, EC 2.3.1.168). Catalysed by 2-oxoisovalerate dehydrogenase E2 component (dihydrolipoyl transacylase): Dbct (129789670).
(2E,6E)-Farnesol <=> 2-trans,6-trans-Farnesal. (2E,6E)-Farnesol + NADP+ <=> 2-trans,6-trans-Farnesal + NADPH + H+ (R03264, EC 1.1.1.216). Catalysed by NADP+-dependent farnesol dehydrogenase: 129788366, 129788775, 129788777, 129797049, 129797050, 129797052, 129797054, 129797058.
5-Phosphoribosylamine <=> 5'-Phosphoribosylglycinamide. ATP + 5-Phosphoribosylamine + Glycine <=> ADP + Orthophosphate + 5'-Phosphoribosylglycinamide (R04144, EC 6.3.4.13). Catalysed by phosphoribosylamine--glycine ligase / phosphoribosylglycinamide formyltransferase / phosphoribosylformylglycinamidine cyclo-ligase: Gart (129791558).
5'-Phosphoribosylglycinamide <=> 5'-Phosphoribosyl-N-formylglycinamide. 10-Formyltetrahydrofolate + 5'-Phosphoribosylglycinamide <=> Tetrahydrofolate + 5'-Phosphoribosyl-N-formylglycinamide (R04325, EC 2.1.2.2). Catalysed by phosphoribosylamine--glycine ligase / phosphoribosylglycinamide formyltransferase / phosphoribosylformylglycinamidine cyclo-ligase: Gart.
5'-Phosphoribosyl-N-formylglycinamide <=> 2-(Formamido)-N1-(5'-phosphoribosyl)acetamidine. ATP + 5'-Phosphoribosyl-N-formylglycinamide + L-Glutamine + H2O <=> ADP + Orthophosphate + 2-(Formamido)-N1-(5'-phosphoribosyl)acetamidine + L-Glutamate (R04463, EC 6.3.5.3). Catalysed by phosphoribosylformylglycinamidine synthase: Pfas (129789574).
2-(Formamido)-N1-(5'-phosphoribosyl)acetamidine <=> Aminoimidazole ribotide. ATP + 2-(Formamido)-N1-(5'-phosphoribosyl)acetamidine <=> ADP + Orthophosphate + Aminoimidazole ribotide (R04208, EC 6.3.3.1). Catalysed by phosphoribosylamine--glycine ligase / phosphoribosylglycinamide formyltransferase / phosphoribosylformylglycinamidine cyclo-ligase: Gart.
1-(5-Phospho-D-ribosyl)-5-amino-4-imidazolecarboxylate <=> Aminoimidazole ribotide. 1-(5-Phospho-D-ribosyl)-5-amino-4-imidazolecarboxylate <=> Aminoimidazole ribotide + CO2 (R04209, EC 4.1.1.21). Catalysed by phosphoribosylaminoimidazole carboxylase / phosphoribosylaminoimidazole-succinocarboxamide synthase: Paics (129786097).
1-(5-Phospho-D-ribosyl)-5-amino-4-imidazolecarboxylate <=> 1-(5'-Phosphoribosyl)-5-amino-4-(N-succinocarboxamide)-imidazole. ATP + 1-(5-Phospho-D-ribosyl)-5-amino-4-imidazolecarboxylate + L-Aspartate <=> ADP + Orthophosphate + 1-(5'-Phosphoribosyl)-5-amino-4-(N-succinocarboxamide)-imidazole (R04591, EC 6.3.2.6). Catalysed by phosphoribosylaminoimidazole carboxylase / phosphoribosylaminoimidazole-succinocarboxamide synthase: Paics.
1-(5'-Phosphoribosyl)-5-amino-4-(N-succinocarboxamide)-imidazole <=> 1-(5'-Phosphoribosyl)-5-amino-4-imidazolecarboxamide. 1-(5'-Phosphoribosyl)-5-amino-4-(N-succinocarboxamide)-imidazole <=> Fumarate + 1-(5'-Phosphoribosyl)-5-amino-4-imidazolecarboxamide (R04559, EC 4.3.2.2). Catalysed by adenylosuccinate lyase: Adsl (129792943).
1-(5'-Phosphoribosyl)-5-amino-4-imidazolecarboxamide <=> 1-(5'-Phosphoribosyl)-5-formamido-4-imidazolecarboxamide. 10-Formyltetrahydrofolate + 1-(5'-Phosphoribosyl)-5-amino-4-imidazolecarboxamide <=> Tetrahydrofolate + 1-(5'-Phosphoribosyl)-5-formamido-4-imidazolecarboxamide (R04560, EC 2.1.2.3). Catalysed by phosphoribosylaminoimidazolecarboxamide formyltransferase / IMP cyclohydrolase: 129793640.
(2S,3S)-3-Hydroxy-2-methylbutanoyl-CoA <=> 2-Methylacetoacetyl-CoA. (2S,3S)-3-Hydroxy-2-methylbutanoyl-CoA + NAD+ <=> 2-Methylacetoacetyl-CoA + NADH + H+ (R04203, EC 1.1.1.178, 1.1.1.35). Catalysed by 3-hydroxyacyl-CoA dehydrogenase / 3-hydroxy-2-methylbutyryl-CoA dehydrogenase: scu (129790926).
(2S,3S)-3-Hydroxy-2-methylbutanoyl-CoA <=> 2-Methylbut-2-enoyl-CoA. (2S,3S)-3-Hydroxy-2-methylbutanoyl-CoA <=> 2-Methylbut-2-enoyl-CoA + H2O (R04204, EC 4.2.1.17). Catalysed by enoyl-CoA hydratase: Echs1; enoyl-CoA hydratase / long-chain 3-hydroxyacyl-CoA dehydrogenase: Mtpalpha.
Lathosterol <=> 7-Dehydrocholesterol. Lathosterol + 2 Ferrocytochrome b5 + Oxygen + 2 H+ <=> 7-Dehydrocholesterol + 2 Ferricytochrome b5 + 2 H2O (R07215, EC 1.14.19.20). Catalysed by Delta7-sterol 5-desaturase: 129789694.
1,7-Dimethylxanthine <=> 1,7-Dimethyluric acid. 1,7-Dimethylxanthine + Oxygen + H2O <=> 1,7-Dimethyluric acid + Hydrogen peroxide (R07977, EC 1.17.3.2). Catalysed by xanthine dehydrogenase/oxidase: 129788946, ry (129788947), 129791793, 129792085, 129792324, 129795452.
alpha-D-Glucose <=> alpha-D-Glucose 6-phosphate. alpha-D-Glucose + ADP <=> alpha-D-Glucose 6-phosphate + AMP (R09085, EC 2.7.1.147). Catalysed by ADP-dependent glucokinase: 129785849.
Very-long-chain (3R)-3-hydroxyacyl-CoA <=> Very-long-chain 3-oxoacyl-CoA. Very-long-chain (3R)-3-hydroxyacyl-CoA + NADP+ <=> Very-long-chain 3-oxoacyl-CoA + NADPH + H+ (R10826, EC 1.1.1.330). Catalysed by 17beta-estradiol 17-dehydrogenase / very-long-chain 3-oxoacyl-CoA reductase: spidey (129790728).
Very-long-chain (3R)-3-hydroxyacyl-CoA <=> Very-long-chain trans-2,3-dehydroacyl-CoA. Very-long-chain (3R)-3-hydroxyacyl-CoA <=> Very-long-chain trans-2,3-dehydroacyl-CoA + H2O (R10827, EC 4.2.1.134). Catalysed by very-long-chain (3R)-3-hydroxyacyl-CoA dehydratase: Hacd2 (129793786).
Very-long-chain trans-2,3-dehydroacyl-CoA <=> Very-long-chain acyl-CoA. Very-long-chain acyl-CoA + NADP+ <=> Very-long-chain trans-2,3-dehydroacyl-CoA + NADPH + H+ (R10828, EC 1.3.1.93). Catalysed by very-long-chain enoyl-CoA reductase: Sc2 (129795978).
UDP-glucose <=> D-Glucose 1-phosphate. UTP + D-Glucose 1-phosphate <=> Diphosphate + UDP-glucose (R00289, EC 2.7.7.9). Catalysed by UTP--glucose-1-phosphate uridylyltransferase: UGP (129797014).
UDP-glucose <=> Amylose. UDP-glucose + Amylose <=> UDP + Amylose (R00292, EC 2.4.1.11). Catalysed by glycogen synthase: GlyS (129797500).
Sucrose <=> D-Fructose. Sucrose + H2O <=> D-Fructose + D-Glucose (R00801, EC 3.2.1.20). Catalysed by alpha-glucosidase: 129788999, 129789004, 129796550; lysosomal alpha-glucosidase: 129797460.
UDP-glucose <=> alpha,alpha'-Trehalose 6-phosphate. UDP-glucose + alpha-D-Glucose 6-phosphate <=> UDP + alpha,alpha'-Trehalose 6-phosphate (R02737, EC 2.4.1.15). Catalysed by trehalose 6-phosphate synthase/phosphatase: Tps1 (129789601).
alpha,alpha'-Trehalose 6-phosphate <=> alpha,alpha-Trehalose. alpha,alpha'-Trehalose 6-phosphate + H2O <=> alpha,alpha-Trehalose + Orthophosphate (R02778, EC 3.1.3.12). Catalysed by trehalose 6-phosphate phosphatase: 129789737; trehalose 6-phosphate synthase/phosphatase: Tps1.
(S)-3-Methyl-2-oxopentanoic acid + Enzyme N6-(lipoyl)lysine <=> [Dihydrolipoyllysine-residue (2-methylpropanoyl)transferase] S-(2-methylbutanoyl)dihydrolipoyllysine + CO2 (R04225, EC 1.2.4.4). Catalysed by 2-oxoisovalerate dehydrogenase E1 component subunit alpha: BckdhA (129797217); 2-oxoisovalerate dehydrogenase E1 component subunit beta: BckdhB (129793210).
Episterol + 2 Ferrocytochrome b5 + Oxygen + 2 H+ <=> 5,7,24(28)-Ergostatrienol + 2 Ferricytochrome b5 + 2 H2O (R07505). Catalysed by Delta7-sterol 5-desaturase: 129789694.
Enzyme N6-(dihydrolipoyl)lysine + NAD+ <=> Enzyme N6-(lipoyl)lysine + NADH + H+ (R07618, EC 1.8.1.4). Catalysed by dihydrolipoyl dehydrogenase: 129794906.

Other genes on the map:
129789078: Golgi-resident PAP phosphatase [K15759; EC 3.1.3.7]

Modules complete in this genome:
C10-C20 isoprenoid biosynthesis, non-plant eukaryotes (M00367)
C5 isoprenoid biosynthesis, mevalonate pathway (M00095)
Heme biosynthesis, animals and fungi, glycine => heme (M00868)
